Pathway: O-Antigen nucleotide sugar biosynthesis - Chryseobacterium sp. 3008163
KEGG pathway chrs00541
Organism: Chryseobacterium sp. 3008163 (Prokaryotes > Bacteria > Bacteroidota > Chryseobacterium)
Genes are placed on KEGG's reference pathway by orthology. The organism may not use every step.
Only part of this genome's gene assignments is listed here.
Class: Metabolism > Glycan biosynthesis and metabolism

[CMP-KDO biosynthesis, ribulose-5P => CMP-KDO (module M00063, complete in this genome)]
Step 1: D-Ribulose 5-phosphate <=> D-Arabinose 5-phosphate. D-Arabinose 5-phosphate <=> D-Ribulose 5-phosphate (R01530, EC 5.3.1.13). Catalysed by arabinose-5-phosphate isomerase: EAG08_19260.
Step 2: D-Arabinose 5-phosphate => 3-Deoxy-D-manno-octulosonate 8-phosphate. 3-Deoxy-D-manno-octulosonate 8-phosphate + Orthophosphate <=> Phosphoenolpyruvate + D-Arabinose 5-phosphate + H2O (R03254, EC 2.5.1.55). Catalysed by 2-dehydro-3-deoxyphosphooctonate aldolase (KDO 8-P synthase): EAG08_20070.
Step 3: 3-Deoxy-D-manno-octulosonate 8-phosphate => 3-Deoxy-D-manno-octulosonate. 3-Deoxy-D-manno-octulosonate 8-phosphate + H2O <=> 3-Deoxy-D-manno-octulosonate + Orthophosphate (R03350, EC 3.1.3.45). Catalysed by 3-deoxy-D-manno-octulosonate 8-phosphate phosphatase (KDO 8-P phosphatase): EAG08_11235.
Step 4: 3-Deoxy-D-manno-octulosonate => CMP-3-deoxy-D-manno-octulosonate. CTP + 3-Deoxy-D-manno-octulosonate <=> Diphosphate + CMP-3-deoxy-D-manno-octulosonate (R03351, EC 2.7.7.38). Catalysed by 3-deoxy-manno-octulosonate cytidylyltransferase (CMP-KDO synthetase): kdsB (EAG08_19980).

[dTDP-L-Rha biosynthesis, Glc-1P => dTDP-L-Rha (module M00793, complete in this genome)]
Step 1: D-Glucose 1-phosphate => dTDP-glucose. dTTP + D-Glucose 1-phosphate <=> Diphosphate + dTDP-glucose (R02328, EC 2.7.7.24). Catalysed by glucose-1-phosphate thymidylyltransferase: EAG08_08395, rfbA (EAG08_09345).
Step 2: dTDP-glucose => dTDP-4-oxo-6-deoxy-D-glucose. dTDP-glucose <=> dTDP-4-oxo-6-deoxy-D-glucose + H2O (R06513, EC 4.2.1.46). Catalysed by dTDP-glucose 4,6-dehydratase: rfbB (EAG08_09340).
Step 3: dTDP-4-oxo-6-deoxy-D-glucose <=> dTDP-4-dehydro-beta-L-rhamnose (R06514, EC 5.1.3.13). Catalysed by dTDP-4-dehydrorhamnose 3,5-epimerase: rfbC (EAG08_06065).
Step 4: dTDP-4-dehydro-beta-L-rhamnose => dTDP-L-rhamnose. dTDP-L-rhamnose + NADP+ <=> dTDP-4-dehydro-beta-L-rhamnose + NADPH + H+ (R02777, EC 1.1.1.133). Catalysed by dTDP-4-dehydrorhamnose reductase: rfbD (EAG08_13225).

[UDP-ManNAc3NAcA biosynthesis, UDP-GlcNAc => UDP-ManNAc3NAcA (module M01035, partly present)]
Step 1: UDP-N-acetyl-alpha-D-glucosamine => UDP-N-acetyl-2-amino-2-deoxy-D-glucuronate. UDP-N-acetyl-alpha-D-glucosamine + 2 NAD+ + H2O <=> UDP-N-acetyl-2-amino-2-deoxy-D-glucuronate + 2 NADH + 2 H+ (R00421, EC 1.1.1.136). Catalysed by UDP-N-acetyl-D-glucosamine/UDP-N-acetyl-D-galactosamine dehydrogenase: EAG08_06145.
Step 2: UDP-N-acetyl-2-amino-2-deoxy-D-glucuronate => UDP-2-acetamido-2-deoxy-alpha-D-ribo-hex-3-uluronate. Reaction R10140.
Step 3: UDP-2-acetamido-2-deoxy-alpha-D-ribo-hex-3-uluronate => UDP-2-acetamido-3-amino-2,3-dideoxy-alpha-D-glucuronate. UDP-2-acetamido-2-deoxy-alpha-D-ribo-hex-3-uluronate + L-Glutamate <=> UDP-2-acetamido-3-amino-2,3-dideoxy-alpha-D-glucuronate + 2-Oxoglutarate (R10141, EC 2.6.1.98). Catalysed by UDP-2-acetamido-2-deoxy-ribo-hexuluronate aminotransferase: EAG08_02435.
Step 4: UDP-2-acetamido-3-amino-2,3-dideoxy-alpha-D-glucuronate => UDP-2,3-diacetamido-2,3-dideoxy-alpha-D-glucuronate. Acetyl-CoA + UDP-2-acetamido-3-amino-2,3-dideoxy-alpha-D-glucuronate <=> CoA + UDP-2,3-diacetamido-2,3-dideoxy-alpha-D-glucuronate (R10100, EC 2.3.1.201). Catalysed by UDP-2-acetamido-3-amino-2,3-dideoxy-glucuronate N-acetyltransferase: EAG08_06130, EAG08_09355.
Step 5: UDP-2,3-diacetamido-2,3-dideoxy-alpha-D-glucuronate => UDP-2,3-diacetamido-2,3-dideoxy-alpha-D-mannuronate. Reaction R09600.

[Further reactions]
* UDP-glucose => UDP-glucuronate. UDP-glucose + H2O + 2 NAD+ <=> UDP-glucuronate + 2 NADH + 2 H+ (R00286, EC 1.1.1.22). Catalysed by UDPglucose 6-dehydrogenase: EAG08_09335.
* UDP-N-acetyl-D-galactosamine => UDP-N-acetyl-D-galactosaminuronic acid. UDP-N-acetyl-D-galactosamine + 2 NAD+ + H2O <=> UDP-N-acetyl-D-galactosaminuronic acid + 2 NADH + 2 H+ (R06894, EC 1.1.1.-). Catalysed by UDP-N-acetyl-D-glucosamine/UDP-N-acetyl-D-galactosamine dehydrogenase: EAG08_06145.
* UDP-N-acetyl-alpha-D-glucosamine <=> UDP-N-acetyl-D-mannosamine (R00420, EC 5.1.3.14). Catalysed by UDP-N-acetylglucosamine 2-epimerase (non-hydrolysing): EAG08_00825.
* D-Mannose 1-phosphate <=> GDP-mannose. GTP + D-Mannose 1-phosphate <=> Diphosphate + GDP-mannose (R00885, EC 2.7.7.13). Catalysed by mannose-1-phosphate guanylyltransferase: EAG08_10895.

[Modules complete in this genome]
* CMP-KDO biosynthesis, ribulose-5P => CMP-KDO (M00063)
* dTDP-L-Rha biosynthesis, Glc-1P => dTDP-L-Rha (M00793)
